L-serine biosynthesis I in an organism or community that the file does not name
Subsystem of bin_038 (David-Lee86/min-com-choc), a genome-scale metabolic model of an organism or community that the file does not name. It holds 3 reactions and 6 genes.

1. L-O-Phosphoserine phosphohydrolase
   O-phospho-L-serine + H2O => L-serine + phosphate  (cytosol)
   Genes: bin_038_contig16_88747_89757_+

2. 3-Phosphoserine:2-oxoglutarate aminotransferase
   O-phospho-L-serine + 2-oxoglutarate <=> L-glutamate + 3-phosphooxypyruvate  (cytosol)
   Genes: (bin_038_contig2_22789_23874_+) or (bin_038_contig44_54173_55258_-)

3. 3-Phospho-D-glycerate:NAD+ 2-oxidoreductase
   3-phospho-D-glycerate + NAD+ <=> H+ + 3-phosphooxypyruvate + NADH  (cytosol)
   Genes: (bin_038_contig44_52983_54170_-) or (bin_038_contig16_142955_144085_-) or (bin_038_contig44_213971_214837_-)